Pathway: Metabolic pathways - Legionella spiritensis (part 4 of 6)
KEGG pathway lss01100
Organism: Legionella spiritensis (Prokaryotes > Bacteria > other Gammaproteobacteria > Legionella)
Projected from a reference pathway through KEGG orthologs, so not all of it need apply to this organism.

Adenine ribonucleotide degradation, AMP => Urate (module M00958, partly present):
3. From the substrate of step 1: AMP <=> Adenosine. AMP + H2O <=> Adenosine + Orthophosphate (R00183, EC 3.1.3.5). Catalysed by 5'/3'-nucleotidase: surE.
4. Adenosine <=> Inosine. Adenosine + H2O <=> Inosine + Ammonia (R01560, EC 3.5.4.4). Catalysed by adenosine deaminase: add_1 (NCTC12082_01467), add_2 (NCTC12082_02673); purine-nucleoside/S-methyl-5'-thioadenosine phosphorylase / adenosine deaminase: yfiH (NCTC12082_00743).
5. Inosine <=> Hypoxanthine. Inosine + Orthophosphate <=> Hypoxanthine + alpha-D-Ribose 1-phosphate (R01863, EC 2.4.2.1). Catalysed by purine-nucleoside phosphorylase: xapA (NCTC12082_00428); purine-nucleoside/S-methyl-5'-thioadenosine phosphorylase / adenosine deaminase: yfiH.
6. Hypoxanthine <=> Xanthine. Reaction R01768 or R01769. No gene is listed for this step.
7. Xanthine <=> Urate. Reaction R02103 or R02107. No gene is listed for this step.

GABA (gamma-Aminobutyrate) shunt (module M00027, partly present):
1. L-Glutamate <=> 4-Aminobutanoate. L-Glutamate <=> 4-Aminobutanoate + CO2 (R00261, EC 4.1.1.15). Catalysed by glutamate decarboxylase: gadB (NCTC12082_01344).
2. 4-Aminobutanoate <=> Succinate semialdehyde. Reaction R01648 or R10178. No gene is listed for this step.
3. Succinate semialdehyde <=> Succinate. Succinate semialdehyde + NAD+ + H2O <=> Succinate + NADH + H+ (R00713, EC 1.2.1.16). Catalysed by succinate-semialdehyde dehydrogenase / glutarate-semialdehyde dehydrogenase: sad (NCTC12082_00389). Alternatively: Succinate semialdehyde + NADP+ + H2O <=> Succinate + NADPH + H+ (R00714, EC 1.2.1.16, 1.2.1.79). Catalysed by succinate-semialdehyde dehydrogenase / glutarate-semialdehyde dehydrogenase: sad.

C1-unit interconversion, prokaryotes (module M00140, partly present):
1. Tetrahydrofolate <=> 5,10-Methylenetetrahydrofolate. 5,10-Methylenetetrahydrofolate + Glycine + H2O <=> Tetrahydrofolate + L-Serine (R00945, EC 2.1.2.1). Catalysed by glycine hydroxymethyltransferase: glyA (NCTC12082_02900).
2. 5,10-Methylenetetrahydrofolate <=> 5,10-Methenyltetrahydrofolate. 5,10-Methylenetetrahydrofolate + NADP+ <=> 5,10-Methenyltetrahydrofolate + NADPH (R01220, EC 1.5.1.5). Catalysed by methylenetetrahydrofolate dehydrogenase (NADP+) / methenyltetrahydrofolate cyclohydrolase: folD (NCTC12082_00760).
3. 5,10-Methenyltetrahydrofolate <=> 10-Formyltetrahydrofolate. 5,10-Methenyltetrahydrofolate + H2O <=> 10-Formyltetrahydrofolate + H+ (R01655, EC 3.5.4.9). Catalysed by methylenetetrahydrofolate dehydrogenase (NADP+) / methenyltetrahydrofolate cyclohydrolase: folD.
4. 10-Formyltetrahydrofolate <=> Tetrahydrofolate. Reaction R00943. No gene is listed for this step.

Pantothenate biosynthesis, valine/L-aspartate => pantothenate (module M00119, partly present):
1. L-Valine <=> 3-Methyl-2-oxobutanoic acid. Reaction R01214. No gene is listed for this step.
2. 3-Methyl-2-oxobutanoic acid <=> 2-Dehydropantoate. 5,10-Methylenetetrahydrofolate + 3-Methyl-2-oxobutanoic acid + H2O <=> Tetrahydrofolate + 2-Dehydropantoate (R01226, EC 2.1.2.11). Catalysed by 3-methyl-2-oxobutanoate hydroxymethyltransferase: panB (NCTC12082_01811).
3. 2-Dehydropantoate <=> (R)-Pantoate. Reaction R02472. No gene is listed for this step.
4. New starting compound: L-Aspartate <=> beta-Alanine. L-Aspartate <=> beta-Alanine + CO2 (R00489, EC 4.1.1.11, 4.1.1.15). Catalysed by aspartate 1-decarboxylase: panD (NCTC12082_00850); glutamate decarboxylase: gadB.
5. (R)-Pantoate + beta-Alanine <=> Pantothenate. ATP + (R)-Pantoate + beta-Alanine <=> AMP + Diphosphate + Pantothenate (R02473, EC 6.3.2.1). Catalysed by pantoate--beta-alanine ligase: panC (NCTC12082_01812).

Arginine succinyltransferase pathway, arginine => glutamate (module M00879, partly present):
1. L-Arginine <=> N2-Succinyl-L-arginine. Succinyl-CoA + L-Arginine <=> CoA + N2-Succinyl-L-arginine (R00832, EC 2.3.1.109). Catalysed by arginine N-succinyltransferase: astA (NCTC12082_00831).
2. N2-Succinyl-L-arginine <=> N2-Succinyl-L-ornithine. N2-Succinyl-L-arginine + 2 H2O <=> N2-Succinyl-L-ornithine + CO2 + 2 Ammonia (R04189, EC 3.5.3.23). Catalysed by succinylarginine dihydrolase: astB (NCTC12082_00833).
3. N2-Succinyl-L-ornithine <=> N-Succinyl-L-glutamate 5-semialdehyde. Reaction R04217. No gene is listed for this step.
4. N-Succinyl-L-glutamate 5-semialdehyde <=> N-Succinyl-L-glutamate. N-Succinyl-L-glutamate 5-semialdehyde + NAD+ + H2O <=> N-Succinyl-L-glutamate + NADH + H+ (R05049, EC 1.2.1.71). Catalysed by succinylglutamic semialdehyde dehydrogenase: astD (NCTC12082_00832).
5. N-Succinyl-L-glutamate <=> L-Glutamate. Reaction R00411. No gene is listed for this step.

Thiamine salvage pathway, HMP/HET => TMP (module M00899, partly present):
1. 5-(2-Hydroxyethyl)-4-methylthiazole <=> 4-Methyl-5-(2-phosphooxyethyl)thiazole. Reaction R04448. No gene is listed for this step.
2. New starting compound: 4-Amino-5-hydroxymethyl-2-methylpyrimidine <=> 4-Amino-2-methyl-5-(phosphooxymethyl)pyrimidine. ATP + 4-Amino-5-hydroxymethyl-2-methylpyrimidine <=> ADP + 4-Amino-2-methyl-5-(phosphooxymethyl)pyrimidine (R03471, EC 2.7.1.49). Catalysed by hydroxymethylpyrimidine kinase / phosphomethylpyrimidine kinase / thiamine-phosphate diphosphorylase: thiE (NCTC12082_00536).
3. 4-Amino-2-methyl-5-(phosphooxymethyl)pyrimidine <=> 4-Amino-5-hydroxymethyl-2-methylpyrimidine diphosphate. ATP + 4-Amino-2-methyl-5-(phosphooxymethyl)pyrimidine <=> ADP + 4-Amino-5-hydroxymethyl-2-methylpyrimidine diphosphate (R04509, EC 2.7.4.7). Catalysed by hydroxymethylpyrimidine kinase / phosphomethylpyrimidine kinase / thiamine-phosphate diphosphorylase: thiE.
4. 4-Amino-5-hydroxymethyl-2-methylpyrimidine diphosphate + 4-Methyl-5-(2-phosphooxyethyl)thiazole <=> Thiamin monophosphate. 4-Amino-5-hydroxymethyl-2-methylpyrimidine diphosphate + 4-Methyl-5-(2-phosphooxyethyl)thiazole <=> Diphosphate + Thiamin monophosphate (R03223, EC 2.5.1.3). Catalysed by hydroxymethylpyrimidine kinase / phosphomethylpyrimidine kinase / thiamine-phosphate diphosphorylase: thiE.

UDP-MurNAc biosynthesis, anhMurNAc => UDP-MurNAc (module M00996, partly present):
1. 1,6-Anhydro-N-acetyl-beta-muramate <=> N-Acetylmuramic acid 6-phosphate. ATP + 1,6-Anhydro-N-acetyl-beta-muramate + H2O <=> ADP + N-Acetylmuramic acid 6-phosphate (R12755, EC 2.7.1.170). Catalysed by anhydro-N-acetylmuramic acid kinase: anmK (NCTC12082_00482).
2. N-Acetylmuramic acid 6-phosphate <=> N-Acetylmuramate. Reaction R11785. No gene is listed for this step.
3. N-Acetylmuramate <=> N-Acetylmuramic acid alpha-1-phosphate. N-Acetylmuramate + ATP <=> N-Acetylmuramic acid alpha-1-phosphate + ADP (R11024, EC 2.7.1.221). Catalysed by N-acetylmuramate 1-kinase: NCTC12082_02289.
4. N-Acetylmuramic acid alpha-1-phosphate <=> UDP-N-acetylmuramate. N-Acetylmuramic acid alpha-1-phosphate + UTP <=> UDP-N-acetylmuramate + Diphosphate (R11025, EC 2.7.7.99). Catalysed by N-acetyl-alpha-D-muramate 1-phosphate uridylyltransferase: rmlA1 (NCTC12082_02288).

Methionine degradation (module M00035, partly present):
1. L-Methionine <=> S-Adenosyl-L-methionine. Orthophosphate + Diphosphate + S-Adenosyl-L-methionine <=> ATP + L-Methionine + H2O (R00177, EC 2.5.1.6). Catalysed by S-adenosylmethionine synthetase: metK (NCTC12082_02759).
2. S-Adenosyl-L-methionine <=> S-Adenosyl-L-homocysteine. Reaction R04858. No gene is listed for this step.
3. S-Adenosyl-L-homocysteine <=> L-Homocysteine. S-Adenosyl-L-homocysteine + H2O <=> Adenosine + L-Homocysteine (R00192, EC 3.13.2.1). Catalysed by adenosylhomocysteinase: ahcY (NCTC12082_02521), sAM1 (NCTC12082_02760).
4. L-Serine + L-Homocysteine <=> L-Cystathionine. Reaction R01290. No gene is listed for this step.

Polyamine biosynthesis, arginine => agmatine => putrescine => spermidine (module M00133, partly present):
1. L-Arginine <=> Agmatine. L-Arginine <=> Agmatine + CO2 (R00566, EC 4.1.1.19). Catalysed by arginine decarboxylase: speA (NCTC12082_02852).
2. Agmatine <=> Putrescine. Reaction R01157. No gene is listed for this step.
3. New starting compound: S-Adenosyl-L-methionine <=> S-Adenosylmethioninamine. Reaction R00178. No gene is listed for this step.
4. S-Adenosylmethioninamine + Putrescine <=> Spermidine. S-Adenosylmethioninamine + Putrescine <=> 5'-Methylthioadenosine + Spermidine (R01920, EC 2.5.1.16). Catalysed by spermidine synthase: NCTC12082_00834.

Proline biosynthesis, glutamate => proline (module M00015, partly present):
1. L-Glutamate <=> L-Glutamyl 5-phosphate. ATP + L-Glutamate <=> ADP + L-Glutamyl 5-phosphate (R00239, EC 2.7.2.11). Catalysed by glutamate 5-kinase: proB (NCTC12082_00664).
2. L-Glutamyl 5-phosphate <=> L-Glutamate 5-semialdehyde. Reaction R03313. No gene is listed for this step.
3. L-Glutamate 5-semialdehyde <=> (S)-1-Pyrroline-5-carboxylate. L-Glutamate 5-semialdehyde <=> (S)-1-Pyrroline-5-carboxylate + H2O (R03314). Non-enzymatic.
4. (S)-1-Pyrroline-5-carboxylate <=> L-Proline. L-Proline + NADP+ <=> (S)-1-Pyrroline-5-carboxylate + NADPH + H+ (R01251, EC 1.5.1.2). Catalysed by pyrroline-5-carboxylate reductase: proC (NCTC12082_02774).

Guanine ribonucleotide degradation, GMP => Urate (module M00959, partly present):
1. GMP <=> Guanosine. GMP + H2O <=> Guanosine + Orthophosphate (R01227, EC 3.1.3.5). Catalysed by 5'/3'-nucleotidase: surE.
2. Guanosine <=> Guanine. Guanosine + Orthophosphate <=> Guanine + alpha-D-Ribose 1-phosphate (R02147, EC 2.4.2.1). Catalysed by purine-nucleoside phosphorylase: xapA; purine-nucleoside/S-methyl-5'-thioadenosine phosphorylase / adenosine deaminase: yfiH.
3. Guanine <=> Xanthine. Reaction R01676. No gene is listed for this step.
4. Xanthine <=> Urate. Reaction R02103 or R02107. No gene is listed for this step.

GDP-DDmanHep biosynthesis, sedoheptulose-7P => GDP-DDmanHep (module M01028, partly present):
1. Sedoheptulose 7-phosphate <=> D-glycero-alpha-D-manno-Heptose 7-phosphate (R09769, EC 5.3.1.28). Catalysed by D-sedoheptulose 7-phosphate isomerase: yraO (NCTC12082_02016).
2. D-glycero-alpha-D-manno-Heptose 7-phosphate <=> D-glycero-alpha-D-manno-Heptose 1,7-bisphosphate. Reaction R09770. No gene is listed for this step.
3. D-glycero-alpha-D-manno-Heptose 1,7-bisphosphate <=> D-glycero-alpha-D-manno-Heptose 1-phosphate. D-glycero-alpha-D-manno-Heptose 1,7-bisphosphate + H2O <=> D-glycero-alpha-D-manno-Heptose 1-phosphate + Orthophosphate (R09771, EC 3.1.3.83). Catalysed by D-glycero-D-manno-heptose 1,7-bisphosphate phosphatase: gmhB (NCTC12082_02840).
4. D-glycero-alpha-D-manno-Heptose 1-phosphate <=> GDP-D-glycero-alpha-D-manno-heptose. Reaction R09772. No gene is listed for this step.

Further reactions:
* 3-Oxopropanoate <=> 3-Hydroxypropanoate. 3-Hydroxypropanoate + NADP+ <=> 3-Oxopropanoate + NADPH + H+ (R09289, EC 1.1.1.-). Catalysed by 3-hydroxy acid dehydrogenase / malonic semialdehyde reductase: ydfG (NCTC12082_00533).
* 3-Hydroxypropionyl-CoA <=> Propenoyl-CoA. 3-Hydroxypropionyl-CoA <=> Propenoyl-CoA + H2O (R03045, EC 4.2.1.17). Catalysed by 3-hydroxyacyl-CoA dehydrogenase / enoyl-CoA hydratase / 3-hydroxybutyryl-CoA epimerase: yfcX.
* 4-Hydroxy-2-oxopentanoate <=> Pyruvate + Acetaldehyde. Acetaldehyde + Pyruvate <=> 4-Hydroxy-2-oxopentanoate (R00750, EC 4.1.3.39). Catalysed by 4-hydroxy 2-oxovalerate aldolase: bphI (NCTC12082_02515).
* 3-Oxo-OPC8-CoA <=> OPC6-CoA. OPC6-CoA + Acetyl-CoA <=> CoA + 3-Oxo-OPC8-CoA (R07891, EC 2.3.1.16). Catalysed by acetyl-CoA acyltransferase: fadA.
* 3-Oxo-OPC6-CoA <=> OPC4-CoA. OPC4-CoA + Acetyl-CoA <=> CoA + 3-Oxo-OPC6-CoA (R07895, EC 2.3.1.16). Catalysed by acetyl-CoA acyltransferase: fadA.
* 3-Oxo-OPC4-CoA <=> (+)-7-Isojasmonic acid CoA. (+)-7-Isojasmonic acid CoA + Acetyl-CoA <=> CoA + 3-Oxo-OPC4-CoA (R07899, EC 2.3.1.16). Catalysed by acetyl-CoA acyltransferase: fadA.
* Acetoacetyl-CoA <=> (R)-3-Hydroxybutanoyl-CoA. (R)-3-Hydroxybutanoyl-CoA + NADP+ <=> Acetoacetyl-CoA + NADPH + H+ (R01977, EC 1.1.1.36). Catalysed by acetoacetyl-CoA reductase: fabG_2 (NCTC12082_00837), fabG_5 (NCTC12082_01707), fabG_6 (NCTC12082_01769).
* D-Erythrose 4-phosphate + Glycerone phosphate <=> Sedoheptulose 1,7-bisphosphate. Sedoheptulose 1,7-bisphosphate <=> Glycerone phosphate + D-Erythrose 4-phosphate (R01829, EC 4.1.2.13). Catalysed by fructose-bisphosphate aldolase, class I: fda.
* 5'-Methylthioadenosine <=> S-Methyl-5-thio-D-ribose 1-phosphate. 5'-Methylthioadenosine + Orthophosphate <=> Adenine + S-Methyl-5-thio-D-ribose 1-phosphate (R01402, EC 2.4.2.28). Catalysed by purine-nucleoside/S-methyl-5'-thioadenosine phosphorylase / adenosine deaminase: yfiH.
* Uroporphyrinogen III <=> Precorrin 2. 2 S-Adenosyl-L-methionine + Uroporphyrinogen III <=> 2 S-Adenosyl-L-homocysteine + Precorrin 2 (R03194, EC 2.1.1.107). Catalysed by uroporphyrin-III C-methyltransferase: hemX (NCTC12082_01519).
* trans-Anhydromevalonate 5-phosphate <=> Isopentenyl phosphate. trans-Anhydromevalonate 5-phosphate <=> Isopentenyl phosphate + CO2 (R12895, EC 4.1.1.126). Catalysed by flavin prenyltransferase: ubiX.
* 5-Oxopentanoate <=> Glutarate. 5-Oxopentanoate + NAD+ + H2O <=> Glutarate + NADH + H+ (R02401, EC 1.2.1.20). Catalysed by succinate-semialdehyde dehydrogenase / glutarate-semialdehyde dehydrogenase: sad.
* Glutaryl-CoA <=> Crotonoyl-CoA. Glutaryl-CoA + Electron-transferring flavoprotein <=> Crotonoyl-CoA + Reduced electron-transferring flavoprotein + CO2 (R02488, EC 1.3.8.6). Catalysed by glutaryl-CoA dehydrogenase: NCTC12082_01722.
* 1,4-Dihydroxy-2-naphthoyl-CoA <=> 1,4-Dihydroxy-2-naphthoate. 1,4-Dihydroxy-2-naphthoyl-CoA + H2O <=> 1,4-Dihydroxy-2-naphthoate + CoA (R07262, EC 3.1.2.28). Catalysed by 1,4-dihydroxy-2-naphthoyl-CoA hydrolase: ydiI (NCTC12082_00920).
* L-2-Aminoadipate 6-semialdehyde <=> L-2-Aminoadipate (R13037). Catalysed by L-aminoadipate-semialdehyde dehydrogenase: gabD_1 (NCTC12082_00567).
* 2-Phosphoglycolate <=> Glycolate. 2-Phosphoglycolate + H2O <=> Glycolate + Orthophosphate (R01334, EC 3.1.3.18). Catalysed by phosphoglycolate phosphatase: NCTC12082_02816.
* Uridine <=> alpha-D-Ribose 1-phosphate. Uridine + Orthophosphate <=> Uracil + alpha-D-Ribose 1-phosphate (R01876, EC 2.4.2.3). Catalysed by uridine phosphorylase: udp_1 (NCTC12082_01505), udp_2 (NCTC12082_01558).
* 1-Deoxy-D-xylulose 5-phosphate + Iminoglycine + Thiocarboxy-[sulfur-carrier protein] <=> 2-[(2R,5Z)-2-Carboxy-4-methylthiazol-5(2H)-ylidene]ethyl phosphate. 1-Deoxy-D-xylulose 5-phosphate + Iminoglycine + Thiocarboxy-[sulfur-carrier protein] <=> 2-[(2R,5Z)-2-Carboxy-4-methylthiazol-5(2H)-ylidene]ethyl phosphate + Sulfur-carrier protein + 2 H2O (R10247, EC 2.8.1.10). Catalysed by thiazole synthase: thiG (NCTC12082_00537).
* 4-Amino-5-hydroxymethyl-2-methylpyrimidine diphosphate + 2-(2-Carboxy-4-methylthiazol-5-yl)ethyl phosphate <=> Thiamin monophosphate. 4-Amino-5-hydroxymethyl-2-methylpyrimidine diphosphate + 2-(2-Carboxy-4-methylthiazol-5-yl)ethyl phosphate <=> Thiamin monophosphate + Diphosphate + CO2 (R10712, EC 2.5.1.3). Catalysed by hydroxymethylpyrimidine kinase / phosphomethylpyrimidine kinase / thiamine-phosphate diphosphorylase: thiE.
* Thiamin monophosphate <=> Thiamin diphosphate. ATP + Thiamin monophosphate <=> ADP + Thiamin diphosphate (R00617, EC 2.7.4.16). Catalysed by thiamine-monophosphate kinase: thiL (NCTC12082_02903).
* Demethylmenaquinol <=> Menaquinol. Demethylmenaquinol + S-Adenosyl-L-methionine <=> Menaquinol + S-Adenosyl-L-homocysteine (R09736, EC 2.1.1.163). Catalysed by demethylmenaquinone methyltransferase / 2-methoxy-6-polyprenyl-1,4-benzoquinol methylase: ubiE_1.
* L-Cystathionine <=> L-Homocysteine. L-Cystathionine + H2O <=> L-Homocysteine + Ammonia + Pyruvate (R01286, EC 4.4.1.13). Catalysed by cysteine-S-conjugate beta-lyase: metC (NCTC12082_00148).
* 5-Carboxy-2-pentenoyl-CoA <=> (3S)-3-Hydroxyadipyl-CoA. 5-Carboxy-2-pentenoyl-CoA + H2O <=> (3S)-3-Hydroxyadipyl-CoA (R06942, EC 4.2.1.17). Catalysed by 3-hydroxyacyl-CoA dehydrogenase / enoyl-CoA hydratase / 3-hydroxybutyryl-CoA epimerase: yfcX.
* (3S)-3-Hydroxyadipyl-CoA <=> 3-Oxoadipyl-CoA. (3S)-3-Hydroxyadipyl-CoA + NAD+ <=> 3-Oxoadipyl-CoA + NADH + H+ (R06941, EC 1.1.1.35). Catalysed by 3-hydroxyacyl-CoA dehydrogenase / enoyl-CoA hydratase / 3-hydroxybutyryl-CoA epimerase: yfcX.
* 3-Oxoadipyl-CoA <=> Succinyl-CoA. Succinyl-CoA + Acetyl-CoA <=> CoA + 3-Oxoadipyl-CoA (R00829, EC 2.3.1.16). Catalysed by acetyl-CoA acyltransferase: fadA.
* Coproporphyrin III <=> Fe-coproporphyrin III. Fe-coproporphyrin III + 2 H+ <=> Coproporphyrin III + Fe2+ (R11329, EC 4.99.1.9). Catalysed by protoporphyrin/coproporphyrin ferrochelatase: hemH.
* L-Kynurenine <=> 3-Hydroxy-L-kynurenine. L-Kynurenine + Oxygen + NADPH + H+ <=> 3-Hydroxy-L-kynurenine + NADP+ + H2O (R01960, EC 1.14.13.9). Catalysed by kynurenine 3-monooxygenase: kmo (NCTC12082_00150).
* Glycine <=> Iminoglycine. Glycine + Oxygen <=> Iminoglycine + Hydrogen peroxide (R07463, EC 1.4.3.19). Catalysed by glycine oxidase: NCTC12082_00539.
* Oxaloacetate <=> L-Aspartate. L-Aspartate + 2-Oxoglutarate <=> Oxaloacetate + L-Glutamate (R00355, EC 2.6.1.1). Catalysed by aspartate aminotransferase: NCTC12082_02104.
* Anthraniloyl-CoA <=> 2-Methylquinolin-4-ol. Anthraniloyl-CoA + 2 Malonyl-CoA <=> 2-Methylquinolin-4-ol + 3 CO2 + 3 CoA (R12049, EC 2.3.1.-). Catalysed by acyl carrier protein: acp (NCTC12082_00474), NCTC12082_02996.
* Indoleglycerol phosphate <=> Indole. Indoleglycerol phosphate <=> Indole + D-Glyceraldehyde 3-phosphate (R02340, EC 4.2.1.20). Catalysed by tryptophan synthase alpha chain: trpA; tryptophan synthase beta chain: trpB.
* Nitric oxide <=> Nitrous oxide. 2 Nitric oxide + 2 Ferrocytochrome c + 2 H+ <=> Nitrous oxide + 2 Ferricytochrome c + H2O (R00294, EC 1.7.2.5). Catalysed by nitric oxide reductase subunit B: norB (NCTC12082_02623).
* Acetate <=> Acetyl-CoA. ATP + Acetate + CoA <=> AMP + Diphosphate + Acetyl-CoA (R00235, EC 6.2.1.1). Catalysed by acetyl-CoA synthetase: acs (NCTC12082_02179).
* Thiamin monophosphate <=> Thiamine. Thiamin monophosphate + H2O <=> Thiamine + Orthophosphate (R02135, EC 3.1.3.100). Catalysed by ribosome biogenesis GTPase / thiamine phosphate phosphatase: rsgA (NCTC12082_02299).
* 2-trans,6-trans-Farnesal <=> Farnesoic acid. 2-trans,6-trans-Farnesal + NAD+ + H2O <=> Farnesoic acid + NADH + H+ (R08146, EC 1.2.1.3). Catalysed by aldehyde dehydrogenase (NAD+): puuC (NCTC12082_00629).
* 7,8-Dihydroneopterin 3'-triphosphate <=> 6-Pyruvoyltetrahydropterin. 7,8-Dihydroneopterin 3'-triphosphate <=> 6-Pyruvoyltetrahydropterin + Triphosphate (R04286, EC 4.2.3.12). Catalysed by 6-pyruvoyltetrahydropterin/6-carboxytetrahydropterin synthase: NCTC12082_01925.
* Ammonia <=> L-Glutamine. ATP + L-Glutamate + Ammonia <=> ADP + Orthophosphate + L-Glutamine (R00253, EC 6.3.1.2). Catalysed by glutamine synthetase: glnA_1 (NCTC12082_00550), glnA_2 (NCTC12082_01340).
* (2R)-3-Sulfolactate <=> 3-Sulfopyruvate. (2R)-3-Sulfolactate + NAD+ <=> 3-Sulfopyruvate + NADH + H+ (R07136, EC 1.1.1.37). Catalysed by malate dehydrogenase: mdh.
* N-Acetylornithine <=> L-Ornithine. N-Acetylornithine + H2O <=> Acetate + L-Ornithine (R00669, EC 3.5.1.16). Catalysed by acetylornithine deacetylase: argE.
* Sedoheptulose 7-phosphate <=> D-glycero-beta-D-manno-Heptose 7-phosphate (R05645, EC 5.3.1.28). Catalysed by D-sedoheptulose 7-phosphate isomerase: yraO.
* D-glycero-beta-D-manno-Heptose 1,7-bisphosphate <=> D-glycero-beta-D-manno-Heptose 1-phosphate. D-glycero-beta-D-manno-Heptose 1,7-bisphosphate + H2O <=> D-glycero-beta-D-manno-Heptose 1-phosphate + Orthophosphate (R05647, EC 3.1.3.82). Catalysed by D-glycero-D-manno-heptose 1,7-bisphosphate phosphatase: gmhB.
* 3-Oxopropanoate <=> Acetyl-CoA. 3-Oxopropanoate + CoA + NAD+ <=> Acetyl-CoA + CO2 + NADH + H+ (R00705, EC 1.2.1.18, 1.2.1.27). Catalysed by malonate-semialdehyde dehydrogenase (acetylating) / methylmalonate-semialdehyde dehydrogenase: mmsA (NCTC12082_02181).
* 3-Oxopropanoate <=> Acetyl-CoA. 3-Oxopropanoate + CoA + NADP+ <=> Acetyl-CoA + CO2 + NADPH + H+ (R00706, EC 1.2.1.18). Catalysed by malonate-semialdehyde dehydrogenase (acetylating) / methylmalonate-semialdehyde dehydrogenase: mmsA.
* L-Serine <=> Pyruvate. L-Serine <=> Pyruvate + Ammonia (R00220, EC 4.3.1.17). Catalysed by L-serine dehydratase: tdcG (NCTC12082_00782).
* 3-Aminopropanal <=> beta-Alanine. 3-Aminopropanal + NAD+ + H2O <=> beta-Alanine + NADH + H+ (R00904, EC 1.2.1.3). Catalysed by aldehyde dehydrogenase (NAD+): puuC.
* 8-Amino-7-(carboxyamino)nonanoate <=> Dethiobiotin. 8-Amino-7-(carboxyamino)nonanoate + ATP <=> Dethiobiotin + ADP + Orthophosphate (R12934, EC 6.3.3.3). Catalysed by dethiobiotin synthetase: bioD.
* CDP-4-dehydro-6-deoxy-D-glucose <=> CDP-4-dehydro-3,6-dideoxy-D-glucose. CDP-4-dehydro-3,6-dideoxy-D-glucose + NAD+ + H2O <=> CDP-4-dehydro-6-deoxy-D-glucose + NADH + H+ (R03391, EC 1.17.1.1). Catalysed by CDP-4-dehydro-6-deoxyglucose reductase, E3: ascD (NCTC12082_01979).
* CDP-4-dehydro-6-deoxy-D-glucose <=> CDP-4-dehydro-3,6-dideoxy-D-glucose. CDP-4-dehydro-3,6-dideoxy-D-glucose + NADP+ + H2O <=> CDP-4-dehydro-6-deoxy-D-glucose + NADPH + H+ (R03392, EC 1.17.1.1). Catalysed by CDP-4-dehydro-6-deoxyglucose reductase, E3: ascD.
* L-Histidine <=> Hercynine. L-Histidine + 3 S-Adenosyl-L-methionine + H+ <=> Hercynine + 3 S-Adenosyl-L-homocysteine (R01169, EC 2.1.1.44). Catalysed by L-histidine Nalpha-methyltransferase: egtD (NCTC12082_00682).
* 1D-myo-Inositol 3-phosphate <=> myo-Inositol. 1D-myo-Inositol 3-phosphate + H2O <=> myo-Inositol + Orthophosphate (R01187, EC 3.1.3.25). Catalysed by myo-inositol-1(or 4)-monophosphatase: suhB_2 (NCTC12082_00979).
* N4-Acetylaminobutanal <=> 4-Acetamidobutanoate. N4-Acetylaminobutanal + NAD+ + H2O <=> 4-Acetamidobutanoate + NADH + H+ (R05050, EC 1.2.1.3). Catalysed by aldehyde dehydrogenase (NAD+): puuC.
* (S)-Malate <=> Pyruvate + CO2. (S)-Malate + NADP+ <=> Pyruvate + CO2 + NADPH + H+ (R00216, EC 1.1.1.40). Catalysed by malate dehydrogenase (oxaloacetate-decarboxylating)(NADP+): maeB (NCTC12082_02333).
* Sulfate <=> Adenylyl sulfate. ATP + Sulfate <=> Diphosphate + Adenylyl sulfate (R00529, EC 2.7.7.4). Catalysed by bifunctional enzyme CysN/CysC: cysNC (NCTC12082_00078); sulfate adenylyltransferase subunit 2: cysD (NCTC12082_00077).
* Adenylyl sulfate <=> 3'-Phosphoadenylyl sulfate. ATP + Adenylyl sulfate <=> ADP + 3'-Phosphoadenylyl sulfate (R00509, EC 2.7.1.25). Catalysed by bifunctional enzyme CysN/CysC: cysNC.
* UDP-alpha-D-galactose <=> UDP-glucose. UDP-glucose <=> UDP-alpha-D-galactose (R00291, EC 5.1.3.2). Catalysed by UDP-glucose 4-epimerase: galE_1 (NCTC12082_00086), galE_2 (NCTC12082_00462).
* 1-Acyl-sn-glycerol 3-phosphate <=> Phosphatidate. Phosphatidate + CoA <=> 1-Acyl-sn-glycerol 3-phosphate + Acyl-CoA (R02241, EC 2.3.1.51). Catalysed by 1-acyl-sn-glycerol-3-phosphate acyltransferase: plsC (NCTC12082_01775).
* 2,5-Dioxopentanoate <=> 2-Oxoglutarate. 2,5-Dioxopentanoate + NADP+ + H2O <=> 2-Oxoglutarate + NADPH + H+ (R00264, EC 1.2.1.3). Catalysed by aldehyde dehydrogenase (NAD+): puuC.
* (S)-1-Pyrroline-5-carboxylate <=> L-Proline. L-Proline + NAD+ <=> (S)-1-Pyrroline-5-carboxylate + NADH + H+ (R01248, EC 1.5.1.2). Catalysed by pyrroline-5-carboxylate reductase: proC.
* 3-Phosphonooxypyruvate <=> O-Phospho-L-serine. O-Phospho-L-serine + 2-Oxoglutarate <=> 3-Phosphonooxypyruvate + L-Glutamate (R04173, EC 2.6.1.52). Catalysed by phosphoserine aminotransferase: serC.
* Phenylpyruvate <=> L-Phenylalanine. L-Phenylalanine + 2-Oxoglutarate <=> Phenylpyruvate + L-Glutamate (R00694, EC 2.6.1.1, 2.6.1.9). Catalysed by aspartate aminotransferase: NCTC12082_02104; histidinol-phosphate aminotransferase: hisC, hisC2.
* O-Acetyl-L-serine + Hydrogen sulfide <=> L-Cysteine. O-Acetyl-L-serine + Hydrogen sulfide <=> L-Cysteine + Acetate (R00897, EC 2.5.1.47). Catalysed by cysteine synthase: cysK (NCTC12082_01933).
* D-Glucose 1-phosphate <=> D-Glucose 6-phosphate (R08639, EC 5.4.2.2). Catalysed by phosphomannomutase / phosphoglucomutase: algC.
* Hexadecanoic acid <=> Palmitoyl-CoA. ATP + Hexadecanoic acid + CoA <=> AMP + Palmitoyl-CoA + Diphosphate (R01280, EC 6.2.1.3). Catalysed by long-chain-fatty-acid---CoA ligase: fadD (NCTC12082_00803).
* Ubiquinone + NADH + H+ => Ubiquinol + NAD+. Ubiquinone + NADH + H+ + 4 H+ <=> Ubiquinol + NAD+ + 4 H+ (R11945, EC 7.1.1.2). Catalysed by NADH-quinone oxidoreductase subunit A: nuoA (NCTC12082_01846); NADH-quinone oxidoreductase subunit B: nuoB (NCTC12082_01845); NADH-quinone oxidoreductase subunit C: nuoC (NCTC12082_01844); NADH-quinone oxidoreductase subunit D: nuoD (NCTC12082_01843); NADH-quinone oxidoreductase subunit E: nuoE (NCTC12082_01842); NADH-quinone oxidoreductase subunit F: nqo1 (NCTC12082_01841); NADH-quinone oxidoreductase subunit G: nuoG (NCTC12082_01840); NADH-quinone oxidoreductase subunit H: nuoH (NCTC12082_01839); NADH-quinone oxidoreductase subunit I: nuoI (NCTC12082_01838); NADH-quinone oxidoreductase subunit J: nuoJ (NCTC12082_01837); NADH-quinone oxidoreductase subunit K: nuoK (NCTC12082_01836); NADH-quinone oxidoreductase subunit L: nuoL_1 (NCTC12082_01835); NADH-quinone oxidoreductase subunit M: nuoM (NCTC12082_01834); NADH-quinone oxidoreductase subunit N: nuoN (NCTC12082_01833).
* D-Ribose 5-phosphate <=> 5-Phospho-alpha-D-ribose 1-diphosphate. ATP + D-Ribose 5-phosphate <=> AMP + 5-Phospho-alpha-D-ribose 1-diphosphate (R01049, EC 2.7.6.1). Catalysed by ribose-phosphate pyrophosphokinase: prsA_1 (NCTC12082_00621), prs (NCTC12082_01689), prsA_2 (NCTC12082_01780).
* 2-Oxoadipate <=> Glutaryl-CoA. 2-Oxoadipate + CoA + NAD+ <=> Glutaryl-CoA + CO2 + NADH + H+ (R01933, EC 1.2.1.-). Catalysed by dihydrolipoyl dehydrogenase: lpdA; 2-oxoglutarate dehydrogenase E2 component (dihydrolipoamide succinyltransferase): sucB_1.
* Malonyl-[acyl-carrier protein] + Hexadecanoyl-[acp] <=> 3-Oxostearoyl-[acp]. Hexadecanoyl-[acp] + Malonyl-[acyl-carrier protein] <=> 3-Oxostearoyl-[acp] + Acyl-carrier protein + CO2 (R07762, EC 2.3.1.179, 2.3.1.41). Catalysed by 3-oxoacyl-[acyl-carrier-protein] synthase I: fabFn; 3-oxoacyl-[acyl-carrier-protein] synthase II: fabB_1, fabB_2, fabF.
* 3-Oxostearoyl-[acp] <=> (3R)-3-Hydroxyoctadecanoyl-[acyl-carrier protein]. 3-Oxostearoyl-[acp] + NADPH + H+ <=> (3R)-3-Hydroxyoctadecanoyl-[acyl-carrier protein] + NADP+ (R07763, EC 1.1.1.100). Catalysed by 3-oxoacyl-[acyl-carrier protein] reductase: fabG_1, fabG_8.
* (3R)-3-Hydroxyoctadecanoyl-[acyl-carrier protein] <=> (2E)-Octadecenoyl-[acp]. (3R)-3-Hydroxyoctadecanoyl-[acyl-carrier protein] <=> (2E)-Octadecenoyl-[acp] + H2O (R07764, EC 2.3.1.-, 4.2.1.-). Catalysed by 3-hydroxyacyl-[acyl-carrier-protein] dehydratase: fabZ.
* (2E)-Octadecenoyl-[acp] <=> Octadecanoyl-[acyl-carrier protein]. (2E)-Octadecenoyl-[acp] + NADH + H+ <=> Octadecanoyl-[acyl-carrier protein] + NAD+ (R07765, EC 1.3.1.9). Catalysed by enoyl-[acyl-carrier protein] reductase I: fabI_1, fabI_2.
* CoA <=> Acyl-carrier protein. CoA + Apo-[acyl-carrier protein] <=> Adenosine 3',5'-bisphosphate + Acyl-carrier protein (R01625, EC 2.7.8.-). Catalysed by 4'-phosphopantetheinyl transferase: psf-1 (NCTC12082_00786).
* Acetoacetyl-CoA <=> Acetoacetate. ATP + Acetoacetate + CoA <=> AMP + Diphosphate + Acetoacetyl-CoA (R01357, EC 6.2.1.16). Catalysed by acetoacetyl-CoA synthetase: acsA (NCTC12082_02850).
* (S)-3-Hydroxybutanoyl-CoA <=> (R)-3-Hydroxybutanoyl-CoA (R03276, EC 5.1.2.3). Catalysed by 3-hydroxyacyl-CoA dehydrogenase / enoyl-CoA hydratase / 3-hydroxybutyryl-CoA epimerase: yfcX.
* (R)-3-Hydroxybutanoyl-CoA <=> Poly-beta-hydroxybutyrate. n (R)-3-Hydroxybutanoyl-CoA <=> Poly-beta-hydroxybutyrate + n CoA (R04254, EC 2.3.1.304). Catalysed by poly[(R)-3-hydroxyalkanoate] polymerase subunit PhaC: phbC_1 (NCTC12082_01703), phbC_2 (NCTC12082_01763), phbC_3 (NCTC12082_02474).
* Propanoyl-CoA <=> Propanoyl phosphate. Propanoyl-CoA + Orthophosphate <=> Propanoyl phosphate + CoA (R00921, EC 2.3.1.8). Catalysed by phosphate acetyltransferase: pta_2; phosphate acetyltransferase: pta_1.
* Propanoyl-CoA <=> 2-Methylacetoacetyl-CoA. Propanoyl-CoA + Acetyl-CoA <=> CoA + 2-Methylacetoacetyl-CoA (R00927, EC 2.3.1.16). Catalysed by acetyl-CoA acyltransferase: fadA.
* Propanoyl-CoA <=> Enzyme N6-(S-propyldihydrolipoyl)lysine. Propanoyl-CoA + Enzyme N6-(dihydrolipoyl)lysine <=> CoA + Enzyme N6-(S-propyldihydrolipoyl)lysine (R10998, EC 2.3.1.168). Catalysed by 2-oxoisovalerate dehydrogenase E2 component (dihydrolipoyl transacylase): odp2.
* 2,5-Dichloro-4-oxohex-2-enedioate <=> 2,5-Dichloro-carboxymethylenebut-2-en-4-olide. 2,5-Dichloro-carboxymethylenebut-2-en-4-olide + H2O <=> 2,5-Dichloro-4-oxohex-2-enedioate (R06835, EC 3.1.1.45). Catalysed by carboxymethylenebutenolidase: NCTC12082_02274.
* L-Glutamate <=> L-Glutamine. L-Glutamine + H2O <=> L-Glutamate + Ammonia (R00256, EC 3.5.1.2, 6.3.5.5). Catalysed by glutaminase: glsA (NCTC12082_00112); carbamoyl-phosphate synthase large subunit: carB; carbamoyl-phosphate synthase small subunit: carA; phosphoribosylformylglycinamidine synthase subunit PurQ / glutaminase: purQ.
* L-Glutamate <=> D-Glutamate (R00260, EC 5.1.1.3). Catalysed by glutamate racemase: murI (NCTC12082_02788).
* L-Glutamate <=> (S)-1-Pyrroline-5-carboxylate. (S)-1-Pyrroline-5-carboxylate + NAD+ + 2 H2O <=> L-Glutamate + NADH + H+ (R00707, EC 1.2.1.88). Catalysed by RHH-type transcriptional regulator, proline utilization regulon repressor / proline dehydrogenase / delta 1-pyrroline-5-carboxylate dehydrogenase: putA.
* 2-Oxoglutarate <=> L-Glutamate. L-Glutamate + NAD+ + H2O <=> 2-Oxoglutarate + Ammonia + NADH + H+ (R00243, EC 1.4.1.2). Catalysed by glutamate dehydrogenase: gdhB_1 (NCTC12082_00391), gdhB_3 (NCTC12082_01330).
* (4R)-4-Hydroxy-2-oxoglutarate <=> L-erythro-4-Hydroxyglutamate. L-erythro-4-Hydroxyglutamate + 2-Oxoglutarate <=> (4R)-4-Hydroxy-2-oxoglutarate + L-Glutamate (R05052, EC 2.6.1.1). Catalysed by aspartate aminotransferase: NCTC12082_02104.
* L-erythro-4-Hydroxyglutamate <=> L-1-Pyrroline-3-hydroxy-5-carboxylate. L-1-Pyrroline-3-hydroxy-5-carboxylate + NAD+ + 2 H2O <=> L-erythro-4-Hydroxyglutamate + NADH + H+ (R04444, EC 1.2.1.88). Catalysed by RHH-type transcriptional regulator, proline utilization regulon repressor / proline dehydrogenase / delta 1-pyrroline-5-carboxylate dehydrogenase: putA.
* L-erythro-4-Hydroxyglutamate <=> L-1-Pyrroline-3-hydroxy-5-carboxylate. L-1-Pyrroline-3-hydroxy-5-carboxylate + NADP+ + 2 H2O <=> L-erythro-4-Hydroxyglutamate + NADPH + H+ (R04445, EC 1.2.1.88). Catalysed by RHH-type transcriptional regulator, proline utilization regulon repressor / proline dehydrogenase / delta 1-pyrroline-5-carboxylate dehydrogenase: putA.
* L-erythro-4-Hydroxyglutamate <=> L-4-Hydroxyglutamate semialdehyde. L-erythro-4-Hydroxyglutamate + NADH + H+ <=> L-4-Hydroxyglutamate semialdehyde + NAD+ + H2O (R05051, EC 1.2.1.88). Catalysed by RHH-type transcriptional regulator, proline utilization regulon repressor / proline dehydrogenase / delta 1-pyrroline-5-carboxylate dehydrogenase: putA.
* (4R)-4-Hydroxy-2-oxoglutarate <=> L-erythro-4-Hydroxyglutamate. D-Aspartate + (4R)-4-Hydroxy-2-oxoglutarate <=> Oxaloacetate + L-erythro-4-Hydroxyglutamate (R05053, EC 2.6.1.21). Catalysed by D-alanine transaminase: dat (NCTC12082_00586).
